iCTH664 (maranasgroup/iCTH669): Glycolysis / Gluconeogenesis
Organism: an organism or community that the file does not name
15 reactions and 22 genes.
The model file names no subsystems; reactions are grouped by the subsystem or pathway that their identifiers have in BiGG, VMH, KEGG or MetaCyc, so a group may be only a fragment of its pathway.

1. Fructose-bisphosphate aldolase (FBA), EC 4.1.2.13
   D fructose 1 6 bisphosphate c <=> Glycerone phosphate c + Glyceraldehyde3 phosphate c  (cytosol)
   Genes: GenBank_fructose__1,6__bisphosphate_aldolase,_class_II_Clo1313_1875 or GenBank_HpcH/HpaI_aldolase_Clo1313_0238

2. Triose-phosphate isomerase (TPI), EC 5.3.1.1
   Glyceraldehyde3 phosphate c <=> Glycerone phosphate c  (cytosol)
   Genes: GenBank_triosephosphate_isomerase_Clo1313_2093

3. Glyceraldehyde-3-phosphate dehydrogenase (GAPD), EC 1.2.1.12, 1.2.1.59
   Glyceraldehyde3 phosphate c + NAD_c + Phosphate_c <=> 1 3 Bisphospho D glycerate c + H plus c + NADH_c  (cytosol)
   Genes: GenBank_glyceraldehyde__3__phosphate_dehydrogenase,_type_I_Clo1313_2095

4. Phosphoglycerate kinase (PGK), EC 2.7.2.3
   1 3 Bisphospho D glycerate c + ADP_c => 3 Phosphoglycerate c + ATP_c  (cytosol)
   Genes: GenBank_Phosphoglycerate_kinase_Clo1313_2094

5. Phosphoglycerate mutase (PGM), EC 5.4.2.1
   3 Phosphoglycerate c <=> 2 Phospho D glycerate c  (cytosol)
   Genes: GenBank_proposed_homoserine_kinase_Clo1313_0966 or GenBank_phosphoglycerate_mutase,_2,3__bisphosphoglycerate__independent_Clo1313_2092 or GenBank_metalloenzyme_domain_protein_Clo1313_2745

6. Enolase (ENO), EC 4.2.1.11
   2 Phospho D glycerate c <=> H2O_c + Phosphoenolpyruvate_c  (cytosol)
   Genes: GenBank_enolase_Clo1313_2090

7. Phosphoenolpyruvate carboxykinase (GTP) (PEPCK_re), EC 4.1.1.32
   CO2_c + GDP_c + Phosphoenolpyruvate_c => GTP_c + Oxaloacetate_c  (cytosol)
   Genes: GenBank_Phosphoenolpyruvate_carboxykinase_GTP_Clo1313_0415

8. ATP:beta-D-glucose 6-phosphotransferase (ABGPT), EC 2.7.1.2
   D Glucose c + GTP_c => D glucose 6 phosphate c + GDP_c + H plus c  (cytosol)
   Genes: GenBank_glucokinase,_ROK_family_Clo1313_0489 or GenBank_ROK_family_protein_Clo1313_1831

9. Glucose-6-phosphate isomerase (PGI), EC 5.3.1.9
   D glucose 6 phosphate c <=> D fructose 6 phosphate c  (cytosol)
   Genes: GenBank_Glucose__6__phosphate_isomerase_Clo1313_2015

10. L-lactate dehydrogenase (LDH_L), EC 1.1.1.27
   H plus c + NADH_c + Pyruvate_c <=> L Lactate c + NAD_c  (cytosol)
   Genes: GenBank_L__lactate_dehydrogenase_Clo1313_1878 or GenBank_L__lactate_dehydrogenase_Clo1313_1160

11. Alcohol dehydrogenase (ethanol), NADPH-using (ALCD2y), EC 1.1.1.1, 1.1.1.184, 1.1.1.2, 1.1.1.21, 1.1.1.71
   Acetaldehyde_c + H plus c + NADPH_c => Ethanol_c + NADP_c  (cytosol)
   Genes: GenBank_iron__containing_alcohol_dehydrogenase_Clo1313_1798

12. Glucose-1-phosphate adenylyltransferase (GLGC), EC 2.7.7.27
   ATP_c + H plus c + Glucose 1 phosphate c => ADPglucose_c + PPi_c  (cytosol)
   Genes: GenBank_glucose__1__phosphate_adenylyltransferase_Clo1313_0717 or GenBank_glucose__1__phosphate_adenylyltransferase,_GlgD_subunit_Clo1313_0718 or GenBank_glucose__1__phosphate_cytidylyltransferase_Clo1313_0148

13. Glycogen synthase (ADPGlc) (GLCS1), EC 2.4.1.21
   ADPglucose_c => ADP_c + H plus c + Glycogen_c  (cytosol)
   Genes: GenBank_glycogen/starch_synthase,_ADP__glucose_type_Clo1313_0974 or GenBank_glycogen/starch_synthase,_ADP__glucose_type_Clo1313_1947

14. Glycogen phosphorylase (GLCP), EC 2.4.1.1
   Glycogen_c + Phosphate_c => Glucose 1 phosphate c  (cytosol)
   Genes: GenBank_alpha__glucan_phosphorylase_Clo1313_1867

15. ITP:oxaloacetate carboxy-lyase (R00726), EC 4.1.1.32
   ITP_c + Oxaloacetate_c <=> IDP_c + Phosphoenolpyruvate_c + CO2_c  (cytosol)
   Genes: GenBank_Phosphoenolpyruvate_carboxykinase_GTP_Clo1313_0415